A KEGG organism pathway
Organism: Bacillus megaterium WSH-002 (Prokaryotes > Bacteria > Bacilli > Priestia)
Derived from the reference map by orthology, which does not show that the pathway is active here.

Interactions and regulation (reference wiring, genes placed by orthology):
  Oxygen activates BMWSH_5018 [ciaH].
  BMWSH_5018 [ciaH] activates llrF by phosphorylation.
  luxS is linked to R-THMF (relation type not given).
  spo0F activates spo0A by phosphorylation.
  spo0B activates spo0A by phosphorylation.
  BMWSH_1727 [nisK] activates BMWSH_1726 [nisR] by phosphorylation.
  BMWSH_1726 [nisR] induces expression of lanP, BMWSH_1727 [nisK] and BMWSH_1726 [nisR].

Genes:
  BMWSH_0003: Resolvase, N-terminal domain protein [K03217]
  spo0F (BMWSH_0105): Response regulator with CheY-like receiver, AAA-type ATPase, and DNA-binding domains [K02490]
  degU (BMWSH_0157): Transcriptional regulatory protein DegU (Protease production enhancerprotein) [K07692]
  secA (BMWSH_0180): Preprotein translocase, SecA subunit [K03070; EC 7.4.2.8]
  secG (BMWSH_0229): preprotein translocase subunit SecG [K03075]
  luxS (BMWSH_0374): S-ribosylhomocysteinase LuxS [K07173; EC 4.4.1.21]
  BMWSH_0517: AMP-dependent synthetase and ligase [K01897; EC 6.2.1.3]
  spo0B (BMWSH_0593): Sporulation initiation phosphotransferase, spo0B [K06375; EC 2.7.-.-]
  yajC (BMWSH_0607): preprotein translocase YajC subunit [K03210]
  secDF (BMWSH_0612): Preprotein translocase subunits D and F [K12257]
  spo0A (BMWSH_0785): Sporulation transcription factor Spo0A [K07699]
  trpE (BMWSH_0909): Anthranilate synthase component I [K01657; EC 4.1.3.27]
  ftsY (BMWSH_1009): Signal recognition particle GTPase (Docking protein) [K03110]
  ffh (BMWSH_1011): Signal recognition particle-like (SRP) component [K03106; EC 3.6.5.4]
  hfq (BMWSH_1123): Resolvase, N-terminal domain protein [K03666]
  spoIIIJ (BMWSH_1211): Preprotein translocase subunit YidC [K03217]
  BMWSH_1384: ABC transporter peptide-binding protein [K02035]
  BMWSH_1726: Response regulator with CheY-like receiver domain and winged-helix DNA-binding domain protein [K20488]
  BMWSH_1727: sensor histidine kinase [K20487; EC 2.7.13.3]
  lanP (BMWSH_1729): Nisin leader peptide-processing serine protease NisP [K20486; EC 3.4.21.-]
  spoIIIJ1 (BMWSH_1747): Preprotein translocase subunit YidC [K03217]
  BMWSH_1910: Phenazine biosynthesis PhzC/PhzF protein,Aminoacyl-tRNA synthetase, class I [K06998; EC 5.3.3.17]
  BMWSH_2094: hypothetical protein [K09936]
  BMWSH_2095: Putative membrane protein [K09936]
  BMWSH_2263: putative branched-chain amino acid ABC transporter substrate binding protein [K01999]
  BMWSH_2264: Branched-chain amino acid ABC-type transport system, permease component [K01997]
  BMWSH_2265: ABC-type branched-chain amino acid transport system, permease component [K01998]
  BMWSH_2356: Oligopeptide ABC transporter (Oligopeptide-binding protein) [K02035]
  appBA (BMWSH_2357): Oligopeptide ABC transporter (Permease) [K02033]
  appCA (BMWSH_2358): Putative permease, nickel or dipeptide transport [K02034]
  appFA (BMWSH_2360): Oligopeptide/dipeptide ABC transporter, ATPase subunit [K02032]
  fadD (BMWSH_2713): AMP-dependent synthetase and ligase [K01897; EC 6.2.1.3]
  BMWSH_2746: Glutamate decarboxylase [K01580; EC 4.1.1.15]
  fadD3 (BMWSH_2879): AMP-dependent synthetase and ligase [K01897; EC 6.2.1.3]
  ribD (BMWSH_3319): Riboflavin biosynthesis protein [K11752; EC 3.5.4.26, 1.1.1.193]
  ribAB (BMWSH_3320): GTP cyclohydrolase-2 [K01497; EC 3.5.4.25]
  BMWSH_3410: Oligopeptide/dipeptide ABC transporter, ATPase subunit [K02032]
  BMWSH_3411: Oligopeptide/dipeptide ABC transporter, ATPase subunit [K02031]
  BMWSH_3412: ABC transporter permease protein [K02034]
  ykfD (BMWSH_3745): Oligopeptide/dipeptide ABC transporter, ATPase subunit [K02032]
  comK (BMWSH_4095): Competence transcription factor ComK [K02250]
  oppF (BMWSH_4545): ABC-type oligopeptide transport system, ATPase component [K10823]
  oppD (BMWSH_4546): Oligopeptide/dipeptide ABC transporter, ATPase subunit [K15583]
  oppC (BMWSH_4547): Oligopeptide transport system permease protein oppC [K15582]
  BMWSH_4548: Oligopeptide transport system permease protein oppB [K15581]
  oppA (BMWSH_4549): Oligopeptide ABC transporter (Binding protein) [K15580]
  appC (BMWSH_4552): ABC-type dipeptide/oligopeptide/nickel transport systems permease components-like protein [K02034]
  oppB (BMWSH_4553): ABC-type dipeptide/oligopeptide/nickel transport systems permease components-like protein [K02033]
  BMWSH_4554: Phosphoesterase, RecJ domain protein [K02035]
  appF (BMWSH_4555): Oligopeptide/dipeptide ABC transporter, ATPase subunit [K02032]
  appD (BMWSH_4556): Oligopeptide/dipeptide ABC transporter, ATPase subunit [K02031]
  BMWSH_4628: Acyl-CoA synthetase (AMP-forming)/AMP-acid ligase II [K01897; EC 6.2.1.3]
  appAA (BMWSH_4727): Oligopeptide ABC transporter (Oligopeptide-binding protein) [K02035]
  BMWSH_5018: Signal transduction histidine kinase [K14982; EC 2.7.13.3]
  llrF (BMWSH_5020): Alkaline phosphatase synthesis transcriptional regulatory protein PhoP [K14983]
  secY (BMWSH_5079): Preprotein translocase secY subunit [K03076]
  BMWSH_p10022: Conserved repeat protein [K20276]

Compounds on the reference map, across all species:
Oxygen; Orthophosphate; Sulfate; Succinate semialdehyde; 4-Aminobutanoate; L-Noradrenaline; L-Adrenaline; L-Fucose; N-Butyryl-L-homoserine lactone; N-(3-Oxooctanoyl)homoserine lactone; N-Heptanoylhomoserine lactone; N-(3-Hydroxy-7-cis-tetradecenoyl)homoserine lactone; 2-Heptyl-3-hydroxy-quinolone; AI-2; 3',5'-Cyclic diGMP; CAI-1; N-Acyl-L-homoserine lactone; cis-11-Methyl-2-dodecenoic acid; 2-Heptyl-4(1H)-quinolone; N-(4-Coumaroyl)-L-homoserine lactone; (4S)-4-Hydroxy-5-phosphooxypentane-2,3-dione; N-(3-Hydroxybutanoyl)-L-homoserine lactone; N-Hexanoyl-L-homoserine lactone; N-(3-Oxohexanoyl)-L-homoserine lactone; N-Octanoyl-L-homoserine lactone; N-3-Hydroxyoctanoyl-L-homoserine lactone; N-3-Oxo-dodecanoyl-L-homoserine lactone; cis-2-Dodecenoic acid; AIP-1; CSP; CSP; Blp; SHP2; SHP3; cCF10; iCF10; cAD1; iAD1; ComX pheromone; PhrA pentapeptide; PhrC pentapeptide; PhrE pentapeptide; PhrF pentapeptide; PhrG pentapeptide; PhrH pentapeptide; PhrK pentapeptide; NprX peptide; PapR peptide; AIP-2; AIP-3; AIP-4; AgrD peptide; AgrD1 peptide; GBAP; R-THMF

Name of this pathway: Quorum sensing - Bacillus megaterium WSH-002
KEGG pathway bmh02024
Class: Cellular Processes > Cellular community - prokaryotes

Quorum sensing (QS) is a regulatory system that allows bacteria to share information about cell density and adjust gene expression accordingly. All QS bacteria produce and release chemical signal molecules called autoinducers (AIs) that increase in concentration as a function of cell density. The most commonly studied AIs belong to one of the following three categories: acylated homoserine lactones, also referred to as AI-1, used by Gram-negative bacteria; peptide signals, used by Gram-positive bacteria; and AI-2, used by both Gram-negative and Gram-positive bacteria. QS can be divided into at least 4 steps: production of AIs by the bacterial cell; release of AIs, either actively or passively, into the surrounding environment; recognition of AIs by specific receptors; and leading to changes in gene regulation once they exceed a threshold concentration. The processes controlled by QS include virulence, competence, conjugation, antibiotic production, motility, sporulation, and biofilm formation.

Related pathways:
  Phenazine biosynthesis; Flagellar assembly
